Biotin metabolism in Helicobacter pylori oki828
Subsystem of 1382926.3 (emmamglass/PATHGENN), a genome-scale metabolic model of Helicobacter pylori oki828. It holds 6 reactions and 5 genes.
The model file names no subsystems; reactions are grouped by the subsystem or pathway that their identifiers have in BiGG, VMH, KEGG or MetaCyc, so a group may be only a fragment of its pathway.
Identifiers like hpyh:HPOKI828_05675 are KEGG genes, often of other species, which seem to stand in for this genome's matching genes.

- BIOT + ATP → Biotinyl-5-AMP + PPi in the cytosol. Biotin:CoA ligase (AMP-forming) (EC 6.2.1.11, 6.3.4.10, 6.3.4.11), encoded by hpyh:HPOKI828_05675.
- Apo-[carboxylase] + Biotinyl-5-AMP ⇌ AMP + 2 H+ + Holo-[carboxylase] in the cytosol. Biotinyl-5'-AMP:apo-[carboxylase] ligase (AMP-forming) (EC 6.3.4.10, 6.3.4.11, 6.3.4.15), encoded by hpyh:HPOKI828_05675.
- Pimeloyl-CoA + L-Alanine + H+ ⇌ 8-Amino-7-oxononanoate + CoA + CO2 in the cytosol. 6-Carboxyhexanoyl-Coa:L-Alanine C-Carboxyhexanoyltransferase (Decarboxylating) (EC 2.3.1.47), encoded by hpye:HPOKI154_03070.
- 8-Amino-7-oxononanoate + S-Adenosyl-L-methionine ⇌ 7-8-Diaminononanoate + S-Adenosyl-4-methylthio-2-oxobutanoate in the cytosol. 7,8-diaminonanoate transaminase (EC 2.6.1.62), encoded by hpyh:HPOKI828_04945.
- ATP + CO2 + 7-8-Diaminononanoate → Dethiobiotin + ADP + Phosphate + 3 H+ in the cytosol. 7,8-Diaminononanoate:carbon-dioxide cyclo-ligase (EC 6.3.3.3), encoded by hpye:HPOKI154_07890.
- S-Adenosyl-L-methionine + Malonyl-CoA ⇌ Malonyl-CoA methyl ester + S-Adenosyl-homocysteine in the cytosol. S-Adenosyl-L-Methionine:Malonyl-Coa O-Methyltransferase (EC 2.1.1.197), encoded by hpye:HPOKI154_06340.

Genes: hpyh:HPOKI828_04945, hpye:HPOKI154_07890, hpyh:HPOKI828_05675, hpye:HPOKI154_03070, hpye:HPOKI154_06340